UDP-N-acetylmuramoyl-pentapeptide biosynthesis III (meso-diaminopimelate containing) in an organism that the file does not name
Subsystem of halo_metacycmodel_50 (Halo-GEM), a genome-scale metabolic model of an organism that the file does not name. It holds 7 reactions and 8 genes.

- ATP + 2 D-alanine -> ADP + D-alanyl-D-alanine + H+ + phosphate in the system. D-alanine-D-alanine ligase;D-alaninemdashD-alanine ligase;D-alanine--D-alanine ligase;D-alanine:D-alanine ligase (EC 6.3.2.4), encoded by g0353.
- ATP + D-alanyl-D-alanine + UDP-N-acetyl-alpha-D-muramoyl-L-alanyl-gamma-D-glutamyl-meso-2,6-diaminopimelate -> ADP + UDP-N-acetyl-alpha-D-muramoyl-L-alanyl-gamma-D-glutamyl-meso-2,6-diaminopimeloyl-D-alanyl-D-alanine + H+ + phosphate in the system. D-alanyl-D-alanine-adding enzyme;UDP-N-acetylmuramoyl-tripeptide--D-alanyl-D-alanine ligase (EC 6.3.2.10), encoded by g0359 or g0673.
- ATP + UDP-N-acetyl-alpha-D-muramoyl-L-alanyl-L-glutamate + H2O -> AMP + diphosphate + H+ + UDP-N-acetyl-alpha-D-muramoyl-L-alanyl-D-glutamate in the system. UDP-N-acetyl-alpha-D-muramoyl-L-alanyl-L-glutamate epimerase, encoded by g2397.
- ATP + meso-diaminopimelate + UDP-N-acetyl-alpha-D-muramoyl-L-alanyl-D-glutamate -> ADP + H+ + phosphate + UDP-N-acetyl-alpha-D-muramoyl-L-alanyl-gamma-D-glutamyl-meso-2,6-diaminopimelate in the system. UDP-N-acetylmuramoyl-L-alanyl-D-glutamatemdash2,6-diaminopimelate ligase;UDP-N-acetylmuramoyl-L-alanyl-D-glutamate--2,6-diaminopimelate ligase (EC 6.3.2.13), encoded by g0360.
- phosphoenolpyruvate + UDP-N-acetyl-alpha-D-glucosamine -> phosphate + UDP-N-acetyl-alpha-D-glucosamine-enolpyruvate in the system. UDP-N-acetylglucosamine 1-carboxyvinyltransferase;UDP-N-acetylglucosamine enolpyruvyl transferase (EC 2.5.1.7), encoded by g0383.
- NADPH + H+ + UDP-N-acetyl-alpha-D-glucosamine-enolpyruvate -> NADP+ + UDP-N-acetyl-alpha-D-muramate in the system. UDP-N-acetylenolpyruvylglucosamine reductase;UDP-N-acetylenolpyruvoylglucosamine reductase (EC 1.3.1.98), encoded by g0332.
- ATP + L-alanine + UDP-N-acetyl-alpha-D-muramate -> ADP + UDP-N-acetyl-alpha-D-muramoyl-L-alanine + H+ + phosphate in the system. UDP-N-acetylmuramatemdashL-alanine ligase;UDP-N-acetylmuramate--L-alanine ligase;UDP-N-acetylmuramoyl--L-alanine ligase (EC 6.3.2.8), encoded by g0354.

Genes: g0353, g2397, g0332, g0383, g0360, g0359, g0673, g0354